yeast801 (daiki-ida/FastKnock), a genome-scale metabolic model of Saccharomyces cerevisiae S288C: subsystems with one or two reactions

- FMN + H2O -> phosphate + riboflavin in the extracellular. acid phosphatase (secreted) (EC 3.1.3.2), encoded by PHO5 or PHO11 or PHO3 or PHO12. PMID 13405892.
Subsystem: Cell cycle - yeast

- ATP + bicarbonate + urea -> ADP + H+ + phosphate + urea-1-carboxylic acid in the cytoplasm. urea carboxylase (EC 3.5.1.54, 6.3.4.6), encoded by DUR12.
- 3 H+ + H2O + urea-1-carboxylic acid -> 2 ammonium + 2 CO2 in the cytoplasm. allophanate hydrolase (EC 3.5.1.54, 6.3.4.6), encoded by DUR12.
Subsystem: Atrazine degradation

- beta-D-mannosyldiacetylchitobiosyldiphosphodolichol + GDP-alpha-D-mannose -> alpha-D-mannosyl-beta-D-mannosyldiacetylchitobiosyldiphosphodolichol + GDP + H+ in the Golgi. alpha 1,2-mannosyltransferase (EC 2.4.1.-), encoded by KTR4 or KTR3 or KRE2 or YUR1 or KTR2 or KTR5 or KTR1 or KTR6. PMID 14752117, 21623372, 8631921, 9020857.
- GDP-alpha-D-mannose + N,N'-diacetylchitobiosyldiphosphodolichol -> beta-D-mannosyldiacetylchitobiosyldiphosphodolichol + GDP in the cytoplasm. beta-1,4 mannosyltransferase (EC 2.4.1.142), encoded by ALG1. PMID 6368538.
Subsystem: Various types of N-glycan biosynthesis

- beta-D-mannosyldiacetylchitobiosyldiphosphodolichol + GDP-alpha-D-mannose -> alpha-D-mannosyl-beta-D-mannosyldiacetylchitobiosyldiphosphodolichol + GDP + H+ in the Golgi. alpha 1,2-mannosyltransferase (EC 2.4.1.-), encoded by KTR4 or KTR3 or KRE2 or YUR1 or KTR2 or KTR5 or KTR1 or KTR6. PMID 14752117, 21623372, 8631921, 9020857.
- dolichyl D-mannosyl phosphate -> dolichyl phosphate + H+ + mannan in the endoplasmic reticulum. dolichyl-phosphate-mannose--protein mannosyltransferase (EC 2.4.1.109), encoded by (PMT2 and PMT1) or PMT5 or PMT4 or PMT3.
Subsystem: Other types of O-glycan biosynthesis

- dolichyl D-mannosyl phosphate -> dolichyl phosphate + H+ + mannan in the endoplasmic reticulum. dolichyl-phosphate-mannose--protein mannosyltransferase (EC 2.4.1.109), encoded by (PMT2 and PMT1) or PMT5 or PMT4 or PMT3.
Subsystem: Mannose type O-glycan biosynthesis

- ATP + L-glutamate -> ADP + L-gamma-glutamyl phosphate in the cytoplasm. glutamate 5-kinase (EC 2.7.2.11), encoded by PRO1.
- H+ + L-gamma-glutamyl phosphate + NADPH -> L-glutamic 5-semialdehyde + NADP(+) + phosphate in the cytoplasm. glutamate-5-semialdehyde dehydrogenase (EC 1.2.1.41), encoded by PRO2.
Subsystem: Carbapenem biosynthesis

- hydrogen peroxide + TRX1 -> 2 H2O + TRX1 disulphide in the peroxisome. hydrogen peroxide reductase (thioredoxin) (EC 1.11.1.15), encoded by (TRX2 and AHP1) or (TRX1 and AHP1). PMID 14640681.
Subsystem: Sulfur relay system